SRR9220002.asm1 (Gibbons-Lab/2021_microbiome_course_data): Histidine metabolism
Organism: an organism or community that the file does not name
14 reactions and 12 genes.
The model file names no subsystems; reactions are grouped by the subsystem or pathway that their identifiers have in BiGG, VMH, KEGG or MetaCyc, so a group may be only a fragment of its pathway.

- Allantoate + H2O ⇌ (-)-Ureidoglycolate + Urea in the cytosol. Allantoate amidinohydrolase  reversible (EC 3.5.3.4), no gene assigned. Rhea 11016, 11017; KEGG R02422; MetaNetX MNXR95767.
- ATP + Alpha-D-Ribose 5-phosphate ⇌ AMP + H+ + 5-Phospho-alpha-D-ribose 1-diphosphate in the cytosol. Phosphoribosylpyrophosphate synthetase (EC 2.7.6.1), encoded by k141_16_71 or k141_28_483. MetaNetX MNXR103215.
- ATP + 5-Phospho-alpha-D-ribose 1-diphosphate → Diphosphate + 1-(5-Phosphoribosyl)-ATP in the cytosol. ATP phosphoribosyltransferase (EC 2.4.2.17), encoded by k141_28_464. Rhea 18473, 18474; KEGG R01071; MetaNetX MNXR96132.
- H2O + 1-(5-Phosphoribosyl)-ATP → H+ + Diphosphate + 1-(5-Phosphoribosyl)-AMP in the cytosol. Phosphoribosyl-ATP pyrophosphatase (EC 3.6.1.31), encoded by k141_20_15 or k141_28_465 or k141_28_471. Rhea 22828, 22829; KEGG R04035; MetaNetX MNXR103155.
- H2O + 1-(5-Phosphoribosyl)-AMP → 1-(5-Phosphoribosyl)-5-[(5-phosphoribosylamino)methylideneamino]imidazole-4-carboxamide in the cytosol. Phosphoribosyl-AMP cyclohydrolase (EC 3.5.4.19), encoded by k141_20_15 or k141_28_471. Rhea 20049, 20050; KEGG R04037; MetaNetX MNXR103154.
- 1-(5-Phosphoribosyl)-5-[(5-phosphoribosylamino)methylideneamino]imidazole-4-carboxamide ⇌ 5-[(5-phospho-1-deoxyribulos-1-ylamino)methylideneamino]-1-(5-phosphoribosyl)imidazole-4-carboxamide in the cytosol. 1-(5-phosphoribosyl)-5-[(5-phosphoribosylamino)methylideneamino)imidazole-4-carboxamide isomerase (EC 5.3.1.16), encoded by k141_20_20 or k141_28_472. Rhea 15469, 15470; KEGG R04640; MetaNetX MNXR103169.
- L-Glutamine + 5-[(5-phospho-1-deoxyribulos-1-ylamino)methylideneamino]-1-(5-phosphoribosyl)imidazole-4-carboxamide → 5-Amino-1-(5-Phospho-D-ribosyl)imidazole-4-carboxamide + D-erythro-1-(Imidazol-4-yl)glycerol 3-phosphate + L-Glutamate + H+ in the cytosol. Imidazole-glycerol-3-phosphate synthase (EC 2.4.2.-, 4.1.3.-), encoded by k141_28_472 or (k141_20_19 and k141_28_472). Rhea 24793, 24794; KEGG R04558; MetaNetX MNXR100811.
- D-erythro-1-(Imidazol-4-yl)glycerol 3-phosphate → H2O + 3-(Imidazol-4-yl)-2-oxopropyl phosphate in the cytosol. Imidazoleglycerol-phosphate dehydratase (EC 4.2.1.19), encoded by k141_20_17. Rhea 11040, 11041; KEGG R03457; MetaNetX MNXR100813.
- L-Glutamate + 3-(Imidazol-4-yl)-2-oxopropyl phosphate → 2-Oxoglutarate + L-Histidinol phosphate in the cytosol. Histidinol-phosphate transaminase (EC 2.6.1.9), encoded by k141_20_16 or k141_21_24. Rhea 23744, 23745; KEGG R03243; MetaNetX MNXR95852.
- H2O + L-Histidinol phosphate → L-Histidinol + Phosphate in the cytosol. Histidinol-phosphatase (EC 3.1.3.15), encoded by k141_20_17. Rhea 14465, 14466; KEGG R03013; MetaNetX MNXR100642.
- H2O + L-Histidinol + 2 NAD+ → 3 H+ + L-Histidine + 2 NADH in the cytosol. Histidinol dehydrogenase, cytosol (EC 1.1.1.23), encoded by k141_20_15. Rhea 20641, 20642; KEGG R01158; MetaNetX MNXR100587.
- H2O + L-Histidinol + 2 NAD+ → 3 H+ + L-Histidine + 2 NADH in the cytosol. Histidinol dehydrogenase (EC 1.1.1.23), encoded by k141_20_15. Rhea 20641, 20642; KEGG R01158; MetaNetX MNXR100587.
- L-Histidinol + NAD+ ⇌ H+ + L-histidinal + NADH in the cytosol. Histidinol dehydrogenase step (Histidinal forming), encoded by k141_20_15.
- H2O + L-histidinal + NAD+ → 2 H+ + L-Histidine + NADH in the cytosol. Histidinol dehydrogenase (histidine forming), encoded by k141_20_15.